One subsystem of SRR9205657.asm1 (Gibbons-Lab/2021_microbiome_course_data), a genome-scale metabolic model of an organism or community that the file does not name: 24 reactions and 37 genes.
The model file names no subsystems; reactions are grouped by the subsystem or pathway that their identifiers have in BiGG, VMH, KEGG or MetaCyc, so a group may be only a fragment of its pathway.

- ADP [cytosol] + 4 H+ [periplasm] + Phosphate [cytosol] <=> ATP [cytosol] + H2O [cytosol] + 3 H+ [cytosol]. ATP synthase (four protons for one ATP) (periplasm) (EC 3.6.3.14), encoded by (k141_110_8 and k141_77_1) or (k141_77_1 and k141_77_2) or (k141_110_5 and k141_110_8 and k141_77_1) or (k141_110_3 and k141_110_5 and k141_110_8 and k141_77_1). MetaNetX MNXR96136.
- ATP [cytosol] + Calcium [extracellular space] + H2O [cytosol] => ADP [cytosol] + Calcium [cytosol] + H+ [cytosol] + Phosphate [cytosol]. Calcium transport via ABC system (EC 3.6.3.8), encoded by k141_111_115. Rhea 18105, 18106; MetaNetX MNXR96434.
- 2 H+ [cytosol] + 0.5 O2 [cytosol] + Ubiquinol-8 [cytosol] => H2O [cytosol] + 2 H+ [extracellular space] + Ubiquinone-8 [cytosol]. Cytochrome oxidase bd (ubiquinol-8: 2 protons), encoded by k141_161_40. MetaNetX MNXR97031.
- 2 H+ [cytosol] + 0.5 O2 [cytosol] + Ubiquinol-8 [cytosol] => H2O [cytosol] + 2 H+ [periplasm] + Ubiquinone-8 [cytosol]. Cytochrome oxidase bd (ubiquinol-8: 2 protons) (periplasm), encoded by k141_161_40. MetaNetX MNXR97031.
- Hydrogen [cytosol] + 2 H+ [cytosol] + Ubiquinone-8 [cytosol] => 2 H+ [periplasm] + Ubiquinol-8 [cytosol]. Hydrogenase (ubiquinone-8: 2 protons) (periplasm), encoded by k141_122_159. Rhea 29059, 29060; MetaNetX MNXR100753.
- L-Lactate + Ubiquinone-8 => Pyruvate + Ubiquinol-8 in the cytosol. L-Lactate dehydrogenase (ubiquinone) (EC 1.1.2.3), encoded by k141_102_140. MetaNetX MNXR101273.
- H2O + Pyruvate + Ubiquinone-8 => Acetate + CO2 + Ubiquinol-8 in the cytosol. Pyruvate oxidase, encoded by k141_54_5. Rhea 29167, 29168; MetaNetX MNXR103067.
- 4 H+ [cytosol] + Nicotinamide adenine dinucleotide - reduced [cytosol] + Ubiquinone-8 [cytosol] => 3 H+ [periplasm] + Nicotinamide adenine dinucleotide [cytosol] + Ubiquinol-8 [cytosol]. NADH dehydrogenase (ubiquinone-8 & 3 protons) (periplasm) (EC 1.6.5.3), encoded by (k141_106_69 and k141_122_158 and k141_122_159 and k141_122_160 and k141_122_161 and k141_122_163 and k141_122_165) or (k141_106_69 and k141_122_158 and k141_122_159 and k141_122_160 and k141_122_161 and k141_122_163 and k141_122_165 and k141_122_167) or (k141_106_67 and k141_106_69 and k141_122_158 and k141_122_159 and k141_122_160 and k141_122_163 and k141_122_164 and k141_122_165 and k141_122_167). MetaNetX MNXR101864.
- 2-Demethylmenaquinone 8 [cytosol] + 4 H+ [cytosol] + Nicotinamide adenine dinucleotide - reduced [cytosol] => 2-Demethylmenaquinol 8 [cytosol] + 3 H+ [periplasm] + Nicotinamide adenine dinucleotide [cytosol]. NADH dehydrogenase (demethylmenaquinone-8 & 3 protons) (periplasm) (EC 1.6.5.3), encoded by (k141_106_69 and k141_122_158 and k141_122_159 and k141_122_160 and k141_122_161 and k141_122_163 and k141_122_165) or (k141_106_69 and k141_122_158 and k141_122_159 and k141_122_160 and k141_122_161 and k141_122_163 and k141_122_165 and k141_122_167). MetaNetX MNXR101866.
- H+ + Nicotinamide adenine dinucleotide - reduced + Ubiquinone-8 => Nicotinamide adenine dinucleotide + Ubiquinol-8 in the cytosol. NADH dehydrogenase (ubiquinone-8 ), encoded by k141_122_167 or k141_97_27 or (k141_106_67 and k141_106_69 and k141_122_159 and k141_122_160 and k141_122_161 and k141_122_163 and k141_122_165 and k141_122_166). Rhea 29107, 29108; MetaNetX MNXR101872.
- 2-Demethylmenaquinone 8 + H+ + Nicotinamide adenine dinucleotide - reduced => 2-Demethylmenaquinol 8 + Nicotinamide adenine dinucleotide in the cytosol. NADH dehydrogenase (demethylmenaquinone-8 & 0 protons), encoded by k141_97_27 or (k141_106_69 and k141_122_159 and k141_122_160 and k141_122_161 and k141_122_163 and k141_122_165) or (k141_106_67 and k141_106_69 and k141_122_159 and k141_122_160 and k141_122_161 and k141_122_163 and k141_122_165 and k141_122_166). Rhea 30507, 30508; MetaNetX MNXR101876.
- Nicotinamide adenine dinucleotide + Nicotinamide adenine dinucleotide phosphate - reduced => Nicotinamide adenine dinucleotide - reduced + Nicotinamide adenine dinucleotide phosphate in the cytosol. NAD transhydrogenase (EC 1.6.1.1, 1.6.1.2, 1.6.1.3), encoded by k141_102_151 or k141_125_53 or k141_97_48. Rhea 11692, 11693; KEGG R00112; MetaNetX MNXR101898.
- 5 H+ + 3 Nicotinamide adenine dinucleotide - reduced + Nitrite => 2 H2O + 3 Nicotinamide adenine dinucleotide + Ammonium in the cytosol. Nitrite Reductase (NADH) (EC 1.7.1.15, 1.7.1.4), encoded by k141_111_67. Rhea 24628, 24629; KEGG R00787; MetaNetX MNXR102062.
- ATP + Phosphate => ADP + Diphosphate in the cytosol. Polyphosphate kinase, encoded by k141_66_21 or k141_78_45.
- ATP + Diphosphate => ADP + Inorganic triphosphate in the cytosol. Polyphosphate kinase, encoded by k141_137_1 or k141_66_21 or k141_78_45.
- 2 O2 + Ubiquinol-8 => 2 H+ + 2 Superoxide anion + Ubiquinone-8 in the cytosol. Quinol monooxygenase (Ubiquinol-8), no gene assigned. Rhea 29175, 29176; MetaNetX MNXR103392.
- Flavin adenine dinucleotide reduced + Ubiquinone-8 => Flavin adenine dinucleotide oxidized + Ubiquinol-8 in the cytosol. Succinate dehyrdogenase, encoded by k141_49_32. MetaNetX MNXR104630.
- Ubiquinone-8 + Succinate => Fumarate + Ubiquinol-8 in the cytosol. Succinate dehydrogenase (irreversible), encoded by k141_123_88 or (k141_123_88 and k141_162_4). Rhea 29187, 29188; MetaNetX MNXR99641.
- 2 H+ [periplasm] + Nicotinamide adenine dinucleotide - reduced [cytosol] + Nicotinamide adenine dinucleotide phosphate [cytosol] => 2 H+ [cytosol] + Nicotinamide adenine dinucleotide [cytosol] + Nicotinamide adenine dinucleotide phosphate - reduced [cytosol]. NAD(P) transhydrogenase (periplasm) (EC 1.6.1.1), encoded by k141_125_53 or k141_97_48. MetaNetX MNXR104805.
- H+ + Nicotinamide adenine dinucleotide phosphate - reduced + Oxidized thioredoxin => Nicotinamide adenine dinucleotide phosphate + Reduced thioredoxin in the cytosol. Thioredoxin reductase (NADPH) (EC 1.6.4.5, 1.8.1.9), encoded by k141_125_53 or k141_143_10 or k141_25_14 or k141_41_145 or k141_65_21 or k141_72_15 or (k141_41_145 and k141_72_15) or (k141_65_21 and k141_72_15). KEGG R02016; MetaNetX MNXR104766.
- 2 H+ [cytosol] + Menaquinol 8 [cytosol] + 0.5 O2 [cytosol] => H2O [cytosol] + 2 H+ [periplasm] + Menaquinone 8 [cytosol]. Cytochrome oxidase bd (menaquinol-8: 2 protons) (periplasm), encoded by k141_161_40 or (k141_161_40 and k141_8_20). MetaNetX MNXR97032.
- L-Lactate + Menaquinone 8 => Menaquinol 8 + Pyruvate in the cytosol. L-Lactate dehydrogenase (menaquinone) (EC 1.1.2.3), encoded by k141_102_140. MetaNetX MNXR101275.
- H+ + Menaquinone 8 + Nicotinamide adenine dinucleotide - reduced => Menaquinol 8 + Nicotinamide adenine dinucleotide in the cytosol. NADH dehydrogenase (menaquinone-8 & 0 protons), encoded by k141_97_27 or (k141_106_69 and k141_122_159 and k141_122_160 and k141_122_161 and k141_122_163 and k141_122_165) or (k141_106_67 and k141_106_69 and k141_122_159 and k141_122_160 and k141_122_161 and k141_122_163 and k141_122_165 and k141_122_166). Rhea 29243, 29244; MetaNetX MNXR101863.
- 4 H+ [cytosol] + Menaquinone 8 [cytosol] + Nicotinamide adenine dinucleotide - reduced [cytosol] => 3 H+ [periplasm] + Menaquinol 8 [cytosol] + Nicotinamide adenine dinucleotide [cytosol]. NADH dehydrogenase (menaquinone-8 & 3 protons) (periplasm) (EC 1.6.5.3), encoded by (k141_106_69 and k141_122_158 and k141_122_159 and k141_122_160 and k141_122_161 and k141_122_163 and k141_122_165) or (k141_106_69 and k141_122_158 and k141_122_159 and k141_122_160 and k141_122_161 and k141_122_163 and k141_122_165 and k141_122_167). MetaNetX MNXR101865.

Genes: k141_110_8, k141_77_1, k141_77_2, k141_110_5, k141_110_3, k141_111_115, k141_161_40, k141_8_20, k141_122_159, k141_102_140, k141_97_27, k141_106_69, k141_122_160, k141_122_161, k141_122_163, k141_122_165, k141_106_67, k141_122_166, k141_122_158, k141_122_167, k141_122_164, k141_102_151, k141_125_53, k141_97_48, k141_111_67, k141_54_5, k141_66_21, k141_78_45, k141_137_1, k141_49_32, k141_123_88, k141_162_4, k141_143_10, k141_25_14, k141_41_145, k141_65_21, k141_72_15

Subsystem: Oxidative Phosphorylation